# 2-Oxocarboxylic acid metabolism - Candidatus Babela massiliensis
KEGG pathway dpb01210
Organism: Candidatus Babela massiliensis (Prokaryotes > Bacteria > Bacteria incertae sedis > Babela)
The steps and any description are KEGG's general ones. This genome's genes are matched to them by orthology.
Only part of this genome's gene assignments is listed here.
Class: Pathway map

[Reactions]
- 3-Methyl-2-oxobutanoic acid <=> L-Valine. L-Valine + 2-Oxoglutarate <=> 3-Methyl-2-oxobutanoic acid + L-Glutamate (R01214, EC 2.6.1.42). Catalysed by branched-chain amino acid aminotransferase: ilvE (BABL1_gene_595).
- (S)-3-Methyl-2-oxopentanoic acid <=> L-Isoleucine. L-Isoleucine + 2-Oxoglutarate <=> (S)-3-Methyl-2-oxopentanoic acid + L-Glutamate (R02199, EC 2.6.1.42). Catalysed by branched-chain amino acid aminotransferase: ilvE.
- 2-Oxobutanoate <=> (S)-2-Aminobutanoate. (S)-2-Aminobutanoate + 2-Oxoglutarate <=> 2-Oxobutanoate + L-Glutamate (R10991, EC 2.6.1.42). Catalysed by branched-chain amino acid aminotransferase: ilvE.
- 4-Methyl-2-oxopentanoate <=> L-Leucine. L-Leucine + 2-Oxoglutarate <=> 4-Methyl-2-oxopentanoate + L-Glutamate (R01090, EC 2.6.1.42). Catalysed by branched-chain amino acid aminotransferase: ilvE.
- Links 2-Oxo-5-methylthiopentanoic acid and Homomethionine. 2-Oxo-5-methylthiopentanoic acid + L-Amino acid <=> Homomethionine + 2-Oxo acid (R08622, EC 2.6.1.-). Catalysed by branched-chain amino acid aminotransferase: ilvE.
- Links 2-Oxo-6-methylthiohexanoic acid and Dihomomethionine. 2-Oxo-6-methylthiohexanoic acid + L-Amino acid <=> Dihomomethionine + 2-Oxo acid (R08626, EC 2.6.1.-). Catalysed by branched-chain amino acid aminotransferase: ilvE.
